One subsystem of Lactobacillus rhamnosus strain Lr140 (Tjmoutinho/Lactobacillus), a genome-scale metabolic model of Lacticaseibacillus rhamnosus: 12 reactions and 21 genes.
The model file names no subsystems; reactions are grouped by the subsystem or pathway that their identifiers have in BiGG, VMH, KEGG or MetaCyc, so a group may be only a fragment of its pathway.

- H2O + NADP + 4-Oxobutanoate → NADPH + Succinate + 2 H+ in the cytosol. Succinate-semialdehyde:NADP+ oxidoreductase (EC 1.2.1.16, 1.2.1.79), encoded by 47715__SBML_DOT\SBML_DOT__peg_._2477 or 47715__SBML_DOT\SBML_DOT__peg_._270.
- H2O + N-Acetyl-L-aspartate ⇌ Acetate + L-Aspartate in the cytosol. N-Acetyl-L-aspartate amidohydrolase (EC 3.5.1.15), encoded by 47715__SBML_DOT\SBML_DOT__peg_._3594 or 47715__SBML_DOT\SBML_DOT__peg_._3595.
- 2-Oxoglutarate + L-Aspartate ⇌ L-Glutamate + Oxaloacetate in the cytosol. L-Aspartate:2-oxoglutarate aminotransferase (EC 2.6.1.1), encoded by 47715__SBML_DOT\SBML_DOT__peg_._2953 or 47715__SBML_DOT\SBML_DOT__peg_._3435 or 47715__SBML_DOT\SBML_DOT__peg_._876.
- ATP + NH3 + L-Glutamate → ADP + Phosphate + L-Glutamine + H+ in the cytosol. L-Glutamate:ammonia ligase (ADP-forming) (EC 6.3.1.2), encoded by 47715__SBML_DOT\SBML_DOT__peg_._1985 or 47715__SBML_DOT\SBML_DOT__peg_._500.
- NADP + 2 L-Glutamate ⇌ NADPH + 2-Oxoglutarate + L-Glutamine + H+ in the cytosol. L-Glutamate:NADP+ oxidoreductase (transaminating) (EC 1.4.1.13), encoded by (47715__SBML_DOT\SBML_DOT__peg_._1466 or 47715__SBML_DOT\SBML_DOT__peg_._2130 or 47715__SBML_DOT\SBML_DOT__peg_._2764 or 47715__SBML_DOT\SBML_DOT__peg_._527) and 47715__SBML_DOT\SBML_DOT__peg_._526.
- H2O + NADP + L-Glutamate ⇌ NADPH + NH3 + 2-Oxoglutarate + H+ in the cytosol. L-Glutamate:NADP+ oxidoreductase (deaminating) (EC 1.4.1.3, 1.4.1.4), encoded by 47715__SBML_DOT\SBML_DOT__peg_._569.
- ATP + L-Aspartate + Citrulline ⇌ PPi + AMP + 2 H+ + L-Argininosuccinate in the cytosol. L-Citrulline:L-aspartate ligase (AMP-forming) (EC 6.3.4.5), encoded by 47715__SBML_DOT\SBML_DOT__peg_._402.
- L-Argininosuccinate ⇌ L-Arginine + Fumarate in the cytosol. 2-(Nomega-L-arginino)succinate arginine-lyase (fumarate-forming) (EC 4.3.2.1), encoded by 47715__SBML_DOT\SBML_DOT__peg_._403.
- L-Aspartate ⇌ NH3 + Fumarate in the cytosol. L-Aspartate ammonia-lyase (EC 3.5.1.38, 4.3.1.1), encoded by 47715__SBML_DOT\SBML_DOT__peg_._1315 or 47715__SBML_DOT\SBML_DOT__peg_._3792.
- H2O + NAD + 4-Oxobutanoate → NADH + Succinate + 2 H+ in the cytosol. Succinate-semialdehyde:NAD+ oxidoreductase (EC 1.2.1.16, 1.2.1.24), encoded by 47715__SBML_DOT\SBML_DOT__peg_._2477 or 47715__SBML_DOT\SBML_DOT__peg_._270.
- H2O + 2 ATP + CO2 + NH3 ⇌ 2 ADP + Phosphate + 3 H+ + Carbamoylphosphate in the cytosol. Carbon-dioxide:ammonia ligase (ADP-forming,carbamate-phosphorylating) (EC 6.3.4.16, 6.3.4.16-), encoded by 47715__SBML_DOT\SBML_DOT__peg_._3559.
- H2O + L-Asparagine → NH3 + L-Aspartate in the cytosol. L-Asparagine amidohydrolase (EC 3.5.1.1, 3.5.1.38), encoded by 47715__SBML_DOT\SBML_DOT__peg_._1951.

Subsystem: Alanine, aspartate and glutamate metabolism